chitin degradation III (Serratia) in an organism or community that the file does not name
Subsystem of agita_genomic (mishakula-group/Dechloromonas_agitata_GSM), a genome-scale metabolic model of an organism or community that the file does not name. It holds 8 reactions and 1 gene.

1. chitobiose N-acetylglucosaminohydrolase (HXAD), EC 3.2.1.52, 3.2.1.29, 3.2.1.30
   H2O-c0 + Chitobiose-c0 => 2 N-Acetyl-D-glucosamine-c0  (cytosol)
   Genes: NZ_KI912532_1_2714153_2715148

2. beta-D-Galactosyl-1,4-beta-D-glucosylceramide N-acetylhexosaminohydrolase (rxn02495_c0), EC 3.2.1.52, 3.2.1.29, 3.2.1.30
   H2O-c0 + GA2-c0 => N-Acetyl-D-chondrosamine-c0 + LacCer  (cytosol)
   Genes: NZ_KI912532_1_2714153_2715148

3. Trihexosylceramide N-acetylhexosaminohydrolase (rxn02922_c0), EC 3.2.1.52, 3.2.1.29, 3.2.1.30
   H2O-c0 + Globoside-c0 => N-Acetyl-D-chondrosamine-c0 + Trihexosylceramide-c0  (cytosol)
   Genes: NZ_KI912532_1_2714153_2715148

4. N-Acetyl-D-galactosaminyl-(N-acetylneuraminyl)-D-galactosyl-D- glucosylceramide N-acetylhexosaminohydrolase (rxn06737_c0), EC 3.2.1.52, 3.2.1.29, 3.2.1.30
   H2O-c0 + GM2 => N-Acetyl-D-chondrosamine-c0 + GM3  (cytosol)
   Genes: NZ_KI912532_1_2714153_2715148

5. chitobiose N-acetylglucosaminohydrolase (rxn15005_c0), EC 3.2.1.52, 3.2.1.29, 3.2.1.30
   H2O-c0 + Chitobiose-c0 => 2 N-Acetyl-beta-D-glucosamine  (cytosol)
   Genes: NZ_KI912532_1_2714153_2715148

6. beta-D-Galactosyl-1,4-beta-D-glucosylceramide N-acetylhexosaminohydrolase (rxn15406_c0), EC 3.2.1.52, 3.2.1.29, 3.2.1.30
   H2O-c0 + GA2-c0 => LacCer + N-Acetyl-beta-D-galactosamine  (cytosol)
   Genes: NZ_KI912532_1_2714153_2715148

7. Trihexosylceramide N-acetylhexosaminohydrolase (rxn15451_c0), EC 3.2.1.52, 3.2.1.29, 3.2.1.30
   H2O-c0 + Globoside-c0 => Trihexosylceramide-c0 + N-Acetyl-beta-D-galactosamine  (cytosol)
   Genes: NZ_KI912532_1_2714153_2715148

8. N-Acetyl-D-galactosaminyl-(N-acetylneuraminyl)-D-galactosyl-D- glucosylceramide N-acetylhexosaminohydrolase (rxn15478_c0), EC 3.2.1.52, 3.2.1.29, 3.2.1.30
   H2O-c0 + GM2 => GM3 + N-Acetyl-beta-D-galactosamine  (cytosol)
   Genes: NZ_KI912532_1_2714153_2715148